A KEGG organism pathway
Organism: Mizuhopecten yessoensis (Yesso scallop) (Eukaryotes > Animals > other Protostomes > Mollusks) (part 2 of 2)
The steps and any description are KEGG's general ones. This genome's genes are matched to them by orthology.

Further reactions:
  Phosphatidylcholine <=> Phosphatidate. Phosphatidylcholine + H2O <=> Phosphatidate + Choline (R01310, EC 3.1.4.4). Catalysed by phospholipase D1/2: 110454166; phospholipase D3/4: 110446465.
  Phosphatidate <=> 1-Acyl-sn-glycerol 3-phosphate. Phosphatidate + CoA <=> 1-Acyl-sn-glycerol 3-phosphate + Acyl-CoA (R02241, EC 2.3.1.51). Catalysed by lysophosphatidate acyltransferase: 110441721; lysocardiolipin and lysophospholipid acyltransferase: 110456735; lysophospholipid acyltransferase 1/2: 110462048, 110464173, 110467115; lysophosphatidic acid acyltransferase / lysophosphatidylinositol acyltransferase: 110456461; lysophosphatidiate acyltransferase: 110464454.
  1,2-Diacyl-sn-glycerol <=> Phosphatidate. ATP + 1,2-Diacyl-sn-glycerol <=> ADP + Phosphatidate (R02240, EC 2.7.1.107). Catalysed by diacylglycerol kinase (ATP): 110445359, 110451942, 110460777, 110461131, 110465911.
  Links Triacylglycerol and 1,2-Diacyl-sn-glycerol. Triacylglycerol + CoA <=> 1,2-Diacyl-sn-glycerol + Acyl-CoA (R02251, EC 2.3.1.20). Catalysed by diacylglycerol O-acyltransferase 1: 110442476.
  Phosphatidylcholine <=> (9Z,12Z,15Z)-Octadecatrienoic acid. Phosphatidylcholine + H2O <=> 1-Acyl-sn-glycero-3-phosphocholine + (9Z,12Z,15Z)-Octadecatrienoic acid (R07859, EC 3.1.1.4). Catalysed by secretory phospholipase A2: 110441292, 110447078, 110450227, 110453547, 110456877, 110457150, 110458383, 110458577, 110467353; phospholipase B1, membrane-associated: 110455531, 110460882; cytosolic phospholipase A2: 110451342, 110452243, 110455901; calcium-independent phospholipase A2: 110446157; HRAS-like suppressor 3: 110448964, 110450514, 110451019, 110464866, 110464887, 110467424, 110467455, 110467458, 110467460.
  Phosphatidylcholine <=> (9Z,12Z,15Z)-Octadecatrienoic acid. Phosphatidylcholine + H2O <=> 2-Acyl-sn-glycero-3-phosphocholine + (9Z,12Z,15Z)-Octadecatrienoic acid (R07860, EC 3.1.1.32). Catalysed by HRAS-like suppressor 3: 110448964, 110450514, 110451019, 110464866, 110464887, 110467424, 110467455, 110467458, 110467460.
  Phosphatidylethanolamine <=> 1,2-Diacyl-sn-glycerol. Phosphatidylethanolamine + H2O <=> 1,2-Diacyl-sn-glycerol + Ethanolamine phosphate (R02052, EC 3.1.4.62). Catalysed by ceramide phosphoethanolamine synthase / phosphatidylethanolamine phospholipase C: 110449408.
  Phosphatidylethanolamine <=> Phosphatidyl-N-methylethanolamine. S-Adenosyl-L-methionine + Phosphatidylethanolamine <=> S-Adenosyl-L-homocysteine + Phosphatidyl-N-methylethanolamine (R02056, EC 2.1.1.17). Catalysed by phosphatidylethanolamine/phosphatidyl-N-methylethanolamine N-methyltransferase: 110462610.
  Phosphatidyl-N-methylethanolamine <=> Phosphatidyl-N-dimethylethanolamine. S-Adenosyl-L-methionine + Phosphatidyl-N-methylethanolamine <=> S-Adenosyl-L-homocysteine + Phosphatidyl-N-dimethylethanolamine (R03424, EC 2.1.1.71). Catalysed by phosphatidylethanolamine/phosphatidyl-N-methylethanolamine N-methyltransferase: 110462610.
  Phosphatidyl-N-dimethylethanolamine <=> Phosphatidylcholine. S-Adenosyl-L-methionine + Phosphatidyl-N-dimethylethanolamine <=> S-Adenosyl-L-homocysteine + Phosphatidylcholine (R01320, EC 2.1.1.71). Catalysed by phosphatidylethanolamine/phosphatidyl-N-methylethanolamine N-methyltransferase: 110462610.
  Phosphatidylethanolamine <=> 1,2-Diacyl-sn-glycerol. CDP-ethanolamine + 1,2-Diacyl-sn-glycerol <=> CMP + Phosphatidylethanolamine (R02057, EC 2.7.8.1). Catalysed by ethanolaminephosphotransferase: 110454549; choline/ethanolamine phosphotransferase: 110453160.
  Phosphatidylserine <=> Phosphatidylethanolamine. Phosphatidylethanolamine + L-Serine <=> Phosphatidylserine + Ethanolamine (R07376, EC 2.7.8.29). Catalysed by phosphatidylserine synthase 2: 110452045, 110458923.
  ADP <=> ATP. ATP + NDP <=> ADP + Nucleoside triphosphate (R00331, EC 2.7.4.6). Catalysed by nucleoside-diphosphate kinase: 110449620, 110460079; adenylate/nucleoside-diphosphate kinase: 110450702.
  L-Ornithine <=> L-Glutamate 5-semialdehyde. L-Ornithine + 2-Oxoglutarate <=> L-Glutamate 5-semialdehyde + L-Glutamate (R00667, EC 2.6.1.13). Catalysed by ornithine--oxo-acid transaminase: 110441975.
  L-Ornithine <=> Putrescine. L-Ornithine <=> Putrescine + CO2 (R00670, EC 4.1.1.17). Catalysed by ornithine decarboxylase: 110451912, 110452741, 110452742, 110452770, 110452784, 110454224, 110466102.
  N-Methylputrescine <=> 1-Methylpyrrolinium. N-Methylputrescine + Oxygen + H+ <=> 1-Methylpyrrolinium + Hydrogen peroxide + Ammonia (R04027, EC 1.4.3.21). Catalysed by primary-amine oxidase: 110467306.
  S-Adenosylmethioninamine + Putrescine <=> Spermidine. S-Adenosylmethioninamine + Putrescine <=> 5'-Methylthioadenosine + Spermidine (R01920, EC 2.5.1.16). Catalysed by spermidine synthase: 110453543, 110457802.
  sn-Glycerol 3-phosphate <=> Glycerone phosphate. sn-Glycerol 3-phosphate + NAD+ <=> Glycerone phosphate + NADH + H+ (R00842, EC 1.1.1.8). Catalysed by glycerol-3-phosphate dehydrogenase (NAD+): 110460338.
  sn-Glycerol 3-phosphate <=> Glycerone phosphate. sn-Glycerol 3-phosphate + FAD <=> Glycerone phosphate + FADH2 (R00848, EC 1.1.5.3). Catalysed by glycerol-3-phosphate dehydrogenase: 110449249.
  sn-Glycerol 3-phosphate <=> 1-Acyl-sn-glycerol 3-phosphate. sn-Glycerol 3-phosphate + Acyl-CoA <=> 1-Acyl-sn-glycerol 3-phosphate + CoA (R00851, EC 2.3.1.15). Catalysed by glycerol-3-phosphate O-acyltransferase 1/2: 110450007; glycerol-3-phosphate O-acyltransferase 3/4: 110459140.
  D-Ribulose 5-phosphate <=> D-Xylulose 5-phosphate (R01529, EC 5.1.3.1). Catalysed by ribulose-phosphate 3-epimerase: 110441398.
  4-Hydroxy-3-polyprenylbenzoate <=> 3,4-Dihydroxy-5-polyprenylbenzoate. 4-Hydroxy-3-polyprenylbenzoate + 2 Reduced [2Fe-2S] ferredoxin + Oxygen + 2 H+ <=> 3,4-Dihydroxy-5-polyprenylbenzoate + 2 Oxidized [2Fe-2S] ferredoxin + H2O (R08770, EC 1.14.15.45). Catalysed by 4-hydroxy-3-polyprenylbenzoate 5-hydroxylase / 2-methoxy-6-polyprenylphenol 4-hydroxylase: 110456700.
  3,4-Dihydroxy-5-polyprenylbenzoate <=> 3-Methoxy-4-hydroxy-5-polyprenylbenzoate. 3,4-Dihydroxy-5-polyprenylbenzoate + S-Adenosyl-L-methionine <=> 3-Methoxy-4-hydroxy-5-polyprenylbenzoate + S-Adenosyl-L-homocysteine (R08771, EC 2.1.1.114). Catalysed by polyprenyldihydroxybenzoate methyltransferase / 3-demethylubiquinol 3-O-methyltransferase: 110451595.
  3-Methoxy-4-hydroxy-5-polyprenylbenzoate <=> 2-Polyprenyl-6-methoxyphenol. 3-Methoxy-4-hydroxy-5-polyprenylbenzoate <=> 2-Polyprenyl-6-methoxyphenol + CO2 (R08772, EC 4.1.1.130). Catalysed by 4-hydroxy-3-methoxy-5-polyprenylbenzoate decarboxylase: 110442160.
  2-Polyprenyl-6-methoxyphenol <=> 2-Polyprenyl-6-methoxy-1,4-benzoquinone. 2-Polyprenyl-6-methoxyphenol + Oxygen <=> 2-Polyprenyl-6-methoxy-1,4-benzoquinone + H2O (R08773, EC 1.14.13.-). Catalysed by 4-hydroxy-3-polyprenylbenzoate 5-hydroxylase / 2-methoxy-6-polyprenylphenol 4-hydroxylase: 110456700.
  2-Polyprenyl-6-methoxy-1,4-benzoquinone <=> 2-Polyprenyl-3-methyl-6-methoxy-1,4-benzoquinone. 2-Polyprenyl-6-methoxy-1,4-benzoquinone + S-Adenosyl-L-methionine <=> 2-Polyprenyl-3-methyl-6-methoxy-1,4-benzoquinone + S-Adenosyl-L-homocysteine (R08774). Catalysed by 2-methoxy-6-polyprenyl-1,4-benzoquinol methylase: 110464631.
  2-Polyprenyl-3-methyl-6-methoxy-1,4-benzoquinone <=> 2-Polyprenyl-3-methyl-5-hydroxy-6-methoxy-1,4-benzoquinone. 2-Polyprenyl-3-methyl-6-methoxy-1,4-benzoquinone + Reduced acceptor + Oxygen <=> 2-Polyprenyl-3-methyl-5-hydroxy-6-methoxy-1,4-benzoquinone + Acceptor + H2O (R08775, EC 1.14.13.-). Catalysed by 3-demethoxyubiquinol 3-hydroxylase: 110451231.
  2-Polyprenyl-3-methyl-5-hydroxy-6-methoxy-1,4-benzoquinone <=> Ubiquinone. 2-Polyprenyl-3-methyl-5-hydroxy-6-methoxy-1,4-benzoquinone + S-Adenosyl-L-methionine <=> Ubiquinone + S-Adenosyl-L-homocysteine (R08781, EC 2.1.1.64). Catalysed by polyprenyldihydroxybenzoate methyltransferase / 3-demethylubiquinol 3-O-methyltransferase: 110451595.
  2-Polyprenyl-3-methyl-6-methoxy-1,4-benzoquinone <=> 2-Polyprenyl-3-methyl-5-hydroxy-6-methoxy-1,4-benzoquinone. 2-Polyprenyl-3-methyl-6-methoxy-1,4-benzoquinone + NADH + Oxygen <=> 2-Polyprenyl-3-methyl-5-hydroxy-6-methoxy-1,4-benzoquinone + NAD+ + H2O (R13408, EC 1.14.13.253). Catalysed by 3-demethoxyubiquinone 3-hydroxylase (NADH): 110451231.
  D-Fructose 6-phosphate <=> D-Fructose 1,6-bisphosphate. ATP + D-Fructose 6-phosphate <=> ADP + D-Fructose 1,6-bisphosphate (R00756, EC 2.7.1.11). Catalysed by 6-phosphofructokinase 1: 110463050.
  D-Fructose 1,6-bisphosphate <=> Glycerone phosphate + D-Glyceraldehyde 3-phosphate (R01068, EC 4.1.2.13). Catalysed by fructose-bisphosphate aldolase, class I: 110445224, 110445226.
  D-Glyceraldehyde 3-phosphate <=> Glycerone phosphate (R01015, EC 5.3.1.1). Catalysed by triosephosphate isomerase (TIM): 110445870.
  D-Glyceraldehyde 3-phosphate <=> 3-Phospho-D-glyceroyl phosphate. D-Glyceraldehyde 3-phosphate + Orthophosphate + NAD+ <=> 3-Phospho-D-glyceroyl phosphate + NADH + H+ (R01061, EC 1.2.1.12). Catalysed by glyceraldehyde 3-phosphate dehydrogenase (phosphorylating): 110450437.
  D-Glyceraldehyde 3-phosphate + D-Fructose 6-phosphate <=> D-Erythrose 4-phosphate + D-Xylulose 5-phosphate. D-Fructose 6-phosphate + D-Glyceraldehyde 3-phosphate <=> D-Erythrose 4-phosphate + D-Xylulose 5-phosphate (R01067, EC 2.2.1.1). Catalysed by transketolase: 110453208.
  D-Glyceraldehyde 3-phosphate + Sedoheptulose 7-phosphate <=> D-Xylulose 5-phosphate + D-Ribose 5-phosphate. Sedoheptulose 7-phosphate + D-Glyceraldehyde 3-phosphate <=> D-Ribose 5-phosphate + D-Xylulose 5-phosphate (R01641, EC 2.2.1.1). Catalysed by transketolase: 110453208.
  D-Ribose 5-phosphate <=> 5-Phospho-alpha-D-ribose 1-diphosphate. ATP + D-Ribose 5-phosphate <=> AMP + 5-Phospho-alpha-D-ribose 1-diphosphate (R01049, EC 2.7.6.1). Catalysed by ribose-phosphate pyrophosphokinase: 110445275.
  D-Ribose 5-phosphate <=> D-Ribulose 5-phosphate (R01056, EC 5.3.1.6). Catalysed by ribose 5-phosphate isomerase A: 110463749.
  D-Glyceraldehyde 3-phosphate + Sedoheptulose 7-phosphate <=> D-Erythrose 4-phosphate + D-Fructose 6-phosphate. Sedoheptulose 7-phosphate + D-Glyceraldehyde 3-phosphate <=> D-Erythrose 4-phosphate + D-Fructose 6-phosphate (R08575, EC 2.2.1.2). Catalysed by transaldolase: 110467276.
  D-Fructose 6-phosphate <=> D-Fructose 1,6-bisphosphate. D-Fructose 1,6-bisphosphate + H2O <=> D-Fructose 6-phosphate + Orthophosphate (R00762, EC 3.1.3.11). Catalysed by fructose-1,6-bisphosphatase I: 110465549.
  L-2-Aminoadipate <=> 2-Oxoadipate. L-2-Aminoadipate + 2-Oxoglutarate <=> 2-Oxoadipate + L-Glutamate (R01939, EC 2.6.1.39). Catalysed by kynurenine/2-aminoadipate aminotransferase: 110458623, 110466096.
  2-Oxoadipate <=> Glutaryl-CoA. 2-Oxoadipate + CoA + NAD+ <=> Glutaryl-CoA + CO2 + NADH + H+ (R01933, EC 1.2.1.-). Catalysed by dihydrolipoyl dehydrogenase: 110461708; 2-oxoglutarate dehydrogenase E2 component (dihydrolipoamide succinyltransferase): 110450449; 2-oxoadipate dehydrogenase E1 component: 110455544.
  Glutaryl-CoA <=> Crotonoyl-CoA. Glutaryl-CoA + Electron-transferring flavoprotein <=> Crotonoyl-CoA + Reduced electron-transferring flavoprotein + CO2 (R02488, EC 1.3.8.6). Catalysed by glutaryl-CoA dehydrogenase: 110442840, 110444874.
  L-2-Aminoadipate 6-semialdehyde <=> N6-(L-1,3-Dicarboxypropyl)-L-lysine. N6-(L-1,3-Dicarboxypropyl)-L-lysine + NAD+ + H2O <=> L-Glutamate + L-2-Aminoadipate 6-semialdehyde + NADH + H+ (R02313, EC 1.5.1.9). Catalysed by alpha-aminoadipic semialdehyde synthase: 110443085.
  N6-(L-1,3-Dicarboxypropyl)-L-lysine <=> L-Lysine. N6-(L-1,3-Dicarboxypropyl)-L-lysine + NADP+ + H2O <=> L-Lysine + 2-Oxoglutarate + NADPH + H+ (R00716, EC 1.5.1.8). Catalysed by alpha-aminoadipic semialdehyde synthase: 110443085.
  L-2-Aminoadipate <=> L-2-Aminoadipate 6-semialdehyde. L-2-Aminoadipate 6-semialdehyde + NAD+ + H2O <=> L-2-Aminoadipate + NADH + H+ (R03102, EC 1.2.1.31). Catalysed by aldehyde dehydrogenase family 7 member A1: 110455019.
  L-2-Aminoadipate <=> L-2-Aminoadipate 6-semialdehyde. L-2-Aminoadipate 6-semialdehyde + NADP+ + H2O <=> L-2-Aminoadipate + NADPH + H+ (R03103, EC 1.2.1.31). Catalysed by aldehyde dehydrogenase family 7 member A1: 110455019.
  Cephalosporin C <=> (7R)-7-(5-Carboxy-5-oxopentanoyl)aminocephalosporinate. Cephalosporin C + H2O + Oxygen <=> (7R)-7-(5-Carboxy-5-oxopentanoyl)aminocephalosporinate + Ammonia + Hydrogen peroxide (R07400, EC 1.4.3.3). Catalysed by D-amino-acid oxidase: 110445951, 110456851.
  S-Adenosyl-L-methionine <=> S-Adenosylmethioninamine. S-Adenosyl-L-methionine + H+ <=> S-Adenosylmethioninamine + CO2 (R00178, EC 4.1.1.50). Catalysed by S-adenosylmethionine decarboxylase: 110456882.
  L-Arginine <=> Urea + L-Ornithine. L-Arginine + H2O <=> L-Ornithine + Urea (R00551, EC 3.5.3.1). Catalysed by arginase: 110444433, 110452683.
  L-Arginine <=> L-Citrulline. 2 L-Arginine + 4 Oxygen + 3 NADPH + 3 H+ <=> 2 Nitric oxide + 2 L-Citrulline + 3 NADP+ + 4 H2O (R00557, EC 1.14.13.39). Catalysed by nitric-oxide synthase, brain: 110460719.
  Propanoyl-CoA <=> (S)-Methylmalonyl-CoA. ATP + Propanoyl-CoA + HCO3- <=> ADP + Orthophosphate + (S)-Methylmalonyl-CoA (R01859, EC 6.4.1.3). Catalysed by propionyl-CoA carboxylase alpha subunit: 110463225; propionyl-CoA carboxylase beta subunit: 110464256.
  Isocitrate <=> 2-Oxoglutarate. Isocitrate + NAD+ <=> 2-Oxoglutarate + CO2 + NADH + H+ (R00709, EC 1.1.1.41). Catalysed by isocitrate dehydrogenase (NAD+): 110441588, 110449030, 110453736, 110460604.
  Isocitrate <=> Oxalosuccinate. Isocitrate + NADP+ <=> Oxalosuccinate + NADPH + H+ (R01899, EC 1.1.1.42). Catalysed by isocitrate dehydrogenase: 110441767, 110445883.
  Oxalosuccinate <=> 2-Oxoglutarate. Oxalosuccinate <=> 2-Oxoglutarate + CO2 (R00268, EC 1.1.1.42). Catalysed by isocitrate dehydrogenase: 110441767, 110445883.
  (S)-Malate <=> Fumarate. (S)-Malate <=> Fumarate + H2O (R01082, EC 4.2.1.2). Catalysed by fumarate hydratase, class I: 110440468; fumarate hydratase, class II: 110466004.
  D-Glucose 1-phosphate <=> alpha-D-Glucose 6-phosphate (R00959, EC 5.4.2.2). Catalysed by phosphoglucomutase: 110445181; phosphoglucomutase / phosphopentomutase: 110459225.
  alpha-D-Glucose 6-phosphate <=> beta-D-Glucose 6-phosphate (R02739, EC 5.1.3.15, 5.3.1.9). Catalysed by glucose-6-phosphate 1-epimerase: 110453103; glucose-6-phosphate isomerase: 110448191.
  beta-D-Glucose 6-phosphate <=> D-Glucono-1,5-lactone 6-phosphate. beta-D-Glucose 6-phosphate + NADP+ <=> D-Glucono-1,5-lactone 6-phosphate + NADPH + H+ (R02736, EC 1.1.1.363, 1.1.1.49). Catalysed by glucose-6-phosphate 1-dehydrogenase: 110443182; hexose-6-phosphate dehydrogenase: 110446859.
  D-Glucono-1,5-lactone 6-phosphate <=> 6-Phospho-D-gluconate. D-Glucono-1,5-lactone 6-phosphate + H2O <=> 6-Phospho-D-gluconate (R02035, EC 3.1.1.31). Catalysed by 6-phosphogluconolactonase: 110458624; hexose-6-phosphate dehydrogenase: 110446859.
  6-Phospho-D-gluconate <=> D-Ribulose 5-phosphate. 6-Phospho-D-gluconate + NADP+ <=> D-Ribulose 5-phosphate + CO2 + NADPH + H+ (R01528, EC 1.1.1.44). Catalysed by 6-phosphogluconate dehydrogenase: 110460402.
  6-Phospho-D-gluconate <=> D-Ribulose 5-phosphate. 6-Phospho-D-gluconate + NAD+ <=> D-Ribulose 5-phosphate + CO2 + NADH + H+ (R10221, EC 1.1.1.343). Catalysed by 6-phosphogluconate dehydrogenase: 110460402.
  beta-D-Glucose 6-phosphate <=> D-Glucono-1,5-lactone 6-phosphate. beta-D-Glucose 6-phosphate + NAD+ <=> D-Glucono-1,5-lactone 6-phosphate + NADH + H+ (R10907, EC 1.1.1.363). Catalysed by glucose-6-phosphate 1-dehydrogenase: 110443182.
  alpha-D-Glucose 6-phosphate <=> beta-D-Fructose 6-phosphate (R02740, EC 5.3.1.9). Catalysed by glucose-6-phosphate isomerase: 110448191.
  alpha-D-Glucose 6-phosphate <=> D-Fructose 6-phosphate (R13199, EC 5.3.1.9). Catalysed by glucose-6-phosphate isomerase: 110448191.
  D-Glucose 1-phosphate <=> D-Glucose 6-phosphate (R08639, EC 5.4.2.2). Catalysed by phosphoglucomutase: 110445181.
  D-Glucose 6-phosphate <=> D-Glucose. ATP + D-Glucose <=> ADP + D-Glucose 6-phosphate (R00299, EC 2.7.1.1). Catalysed by hexokinase: 110441973, 110461639, 110462998.
  D-Glucono-1,5-lactone <=> D-Gluconic acid. D-Glucono-1,5-lactone + H2O <=> D-Gluconic acid (R01519, EC 3.1.1.17). Catalysed by gluconolactonase: 110440692, 110443273, 110452194, 110452195, 110452197, 110452201, 110461017.
  D-Gluconic acid <=> 6-Phospho-D-gluconate. ATP + D-Gluconic acid <=> ADP + 6-Phospho-D-gluconate (R01737, EC 2.7.1.12). Catalysed by gluconokinase: 110445676.
  D-Glucose 6-phosphate <=> D-Glucose. D-Glucose 6-phosphate + H2O <=> D-Glucose + Orthophosphate (R00303, EC 3.1.3.9). Catalysed by glucose-6-phosphatase: 110445661.
  D-Glucose 6-phosphate <=> D-Fructose 6-phosphate (R00771, EC 5.3.1.9). Catalysed by glucose-6-phosphate isomerase: 110448191.
  D-Glucose 6-phosphate <=> 1D-myo-Inositol 3-phosphate (R07324, EC 5.5.1.4). Catalysed by myo-inositol-1-phosphate synthase: 110465785.
  1D-myo-Inositol 3-phosphate <=> myo-Inositol. 1D-myo-Inositol 3-phosphate + H2O <=> myo-Inositol + Orthophosphate (R01187, EC 3.1.3.25). Catalysed by myo-inositol-1(or 4)-monophosphatase: 110446285.
  myo-Inositol <=> 2,4,6/3,5-Pentahydroxycyclohexanone. myo-Inositol + NAD+ <=> 2,4,6/3,5-Pentahydroxycyclohexanone + NADH + H+ (R01183, EC 1.1.1.18). Catalysed by myo-inositol 2-dehydrogenase / D-chiro-inositol 1-dehydrogenase: 110441088, 110458901, 110462495, 110463740.
  Starch <=> D-Glucose 1-phosphate. Starch + Orthophosphate <=> Amylose + D-Glucose 1-phosphate (R02111, EC 2.4.1.1). Catalysed by glycogen phosphorylase: 110447705, 110450475; glycogen debranching enzyme: 110465491.
  Starch <=> Maltose + Dextrin. Starch <=> Dextrin + Maltose (R02112, EC 3.2.1.1). Catalysed by alpha-amylase: 110440938, 110452459, 110459687.
  Maltodextrin <=> Maltose. Maltodextrin + H2O <=> Maltose (R11262, EC 3.2.1.1). Catalysed by alpha-amylase: 110440938, 110452459, 110459687.
  alpha,alpha-Trehalose <=> D-Glucose. alpha,alpha-Trehalose + H2O <=> 2 D-Glucose (R00010, EC 3.2.1.28). Catalysed by alpha,alpha-trehalase: 110441127.
  Succinate <=> Succinyl-CoA. GTP + Succinate + CoA <=> GDP + Orthophosphate + Succinyl-CoA (R00432, EC 6.2.1.4). Catalysed by succinyl-CoA synthetase alpha subunit: 110453033; succinyl-CoA synthetase beta subunit: 110447897, 110461731.
  Succinate <=> Succinyl-CoA. ITP + Succinate + CoA <=> IDP + Orthophosphate + Succinyl-CoA (R00727, EC 6.2.1.4). Catalysed by succinyl-CoA synthetase alpha subunit: 110453033; succinyl-CoA synthetase beta subunit: 110447897, 110461731.
  Succinate <=> Fumarate. Quinone + Succinate <=> Hydroquinone + Fumarate (R02164, EC 1.3.5.1). Catalysed by succinate dehydrogenase (ubiquinone) flavoprotein subunit: 110450908; succinate dehydrogenase (ubiquinone) iron-sulfur subunit: 110440487; succinate dehydrogenase (ubiquinone) cytochrome b560 subunit: 110464279; succinate dehydrogenase (ubiquinone) membrane anchor subunit: 110466478.
  L-Threonine <=> Glycine. L-Threonine <=> Glycine + Acetaldehyde (R00751, EC 4.1.2.48). Catalysed by threonine aldolase: 110463860.
  L-Threonine <=> 2-Oxobutanoate. L-Threonine <=> 2-Oxobutanoate + Ammonia (R00996, EC 4.3.1.19). Catalysed by threonine dehydratase: 110443690; L-serine/L-threonine ammonia-lyase: 110452881.
  Fe-coproporphyrin III <=> Coproporphyrin III. Fe-coproporphyrin III + 2 H+ <=> Coproporphyrin III + Fe2+ (R11329, EC 4.99.1.9). Catalysed by protoporphyrin/coproporphyrin ferrochelatase: 110449109.
  Aminofructose 6-phosphate <=> Iminoerythrose 4-phosphate. Aminofructose 6-phosphate + D-Ribose 5-phosphate <=> Iminoerythrose 4-phosphate + Sedoheptulose 7-phosphate (R06590, EC 2.2.1.1). Catalysed by transketolase: 110453208.
  Cadaverine <=> 5-Aminopentanal. Cadaverine + H2O + Oxygen <=> 5-Aminopentanal + Ammonia + Hydrogen peroxide (R06740, EC 1.4.3.21). Catalysed by primary-amine oxidase: 110467306.
  AMP <=> ADP. ADP + H2O <=> AMP + Orthophosphate (R00122, EC 3.6.1.5). Catalysed by apyrase: 110450013.
  AMP <=> ADP. ATP + AMP <=> 2 ADP (R00127, EC 2.7.4.3). Catalysed by adenylate kinase: 110448761, 110459434, 110467467; adenylate kinase: 110445708; adenylate/nucleoside-diphosphate kinase: 110450702.
  AMP <=> IMP. AMP + H2O <=> IMP + Ammonia (R00181, EC 3.5.4.6). Catalysed by AMP deaminase: 110456274.
  IMP <=> 1-(5'-Phosphoribosyl)-5-formamido-4-imidazolecarboxamide. IMP + H2O <=> 1-(5'-Phosphoribosyl)-5-formamido-4-imidazolecarboxamide (R01127, EC 3.5.4.10). Catalysed by phosphoribosylaminoimidazolecarboxamide formyltransferase / IMP cyclohydrolase: 110460844.
  IMP <=> Xanthosine 5'-phosphate. IMP + NAD+ + H2O <=> Xanthosine 5'-phosphate + NADH + H+ (R01130, EC 1.1.1.205). Catalysed by IMP dehydrogenase: 110461742.
  Xanthosine 5'-phosphate <=> Xanthine. Xanthosine 5'-phosphate + Diphosphate <=> Xanthine + 5-Phospho-alpha-D-ribose 1-diphosphate (R02142, EC 2.4.2.8). Catalysed by hypoxanthine phosphoribosyltransferase: 110457105.
  Xanthosine 5'-phosphate <=> Xanthosine. Xanthosine 5'-phosphate + H2O <=> Xanthosine + Orthophosphate (R02719, EC 3.1.3.5). Catalysed by 5'-nucleotidase: 110443222, 110449760, 110455389, 110457559, 110465053; 5'-nucleotidase: 110450710, 110455109.
  Xanthosine <=> Xanthine. Xanthosine + Orthophosphate <=> Xanthine + alpha-D-Ribose 1-phosphate (R02297, EC 2.4.2.1). Catalysed by purine-nucleoside phosphorylase: 110450806.
  AMP <=> ADP. Nucleoside triphosphate + AMP <=> NDP + ADP (R00333, EC 2.7.4.10). Catalysed by nucleoside-triphosphate--adenylate kinase: 110442802.
  L-Asparagine <=> L-Aspartate. L-Asparagine + H2O <=> L-Aspartate + Ammonia (R00485, EC 3.5.1.1). Catalysed by L-asparaginase / beta-aspartyl-peptidase: 110455942.
  Sulfate <=> Adenylyl sulfate. ATP + Sulfate <=> Diphosphate + Adenylyl sulfate (R00529, EC 2.7.7.4). Catalysed by 3'-phosphoadenosine 5'-phosphosulfate synthase: 110441138.
  L-Asparagine <=> L-Aspartate. ATP + L-Aspartate + L-Glutamine + H2O <=> AMP + Diphosphate + L-Asparagine + L-Glutamate (R00578, EC 6.3.5.4). Catalysed by asparagine synthase (glutamine-hydrolysing): 110463668, 110463678, 110463724, 110463731.
  N-Acetylornithine <=> L-Ornithine. N-Acetylornithine + H2O <=> Acetate + L-Ornithine (R00669, EC 3.5.1.14). Catalysed by aminoacylase: 110443347.
  Ethanol <=> Acetaldehyde. Ethanol + NADP+ <=> Acetaldehyde + NADPH + H+ (R00746, EC 1.1.1.2). Catalysed by alcohol dehydrogenase (NADP+): 110455981.
  Ethanol <=> Acetaldehyde. Ethanol + NAD+ <=> Acetaldehyde + NADH + H+ (R00754, EC 1.1.1.1). Catalysed by S-(hydroxymethyl)glutathione dehydrogenase / alcohol dehydrogenase: 110465605.
  5-Phosphoribosylamine <=> 5-Phospho-alpha-D-ribose 1-diphosphate. 5-Phosphoribosylamine + Diphosphate + L-Glutamate <=> L-Glutamine + 5-Phospho-alpha-D-ribose 1-diphosphate + H2O (R01072, EC 2.4.2.14). Catalysed by amidophosphoribosyltransferase: 110447154.
  L-Leucine <=> 4-Methyl-2-oxopentanoate. L-Leucine + 2-Oxoglutarate <=> 4-Methyl-2-oxopentanoate + L-Glutamate (R01090, EC 2.6.1.42). Catalysed by branched-chain amino acid aminotransferase: 110445463, 110459889.
  Butanoyl-CoA <=> Crotonoyl-CoA. Butanoyl-CoA + FAD <=> FADH2 + Crotonoyl-CoA (R01175, EC 1.3.3.6, 1.3.8.1, 1.3.8.7). Catalysed by acyl-CoA oxidase: 110443877, 110450932, 110455762, 110458024, 110465430, 110466158; butyryl-CoA dehydrogenase: 110462869; acyl-CoA dehydrogenase: 110467447; short-chain 2-methylacyl-CoA dehydrogenase: 110442658.
  alpha-D-Glucose <=> beta-D-Glucose (R01602, EC 5.1.3.3). Catalysed by aldose 1-epimerase: 110449965, 110460200.
  beta-D-Glucose <=> beta-D-Glucose 6-phosphate. ATP + beta-D-Glucose <=> ADP + beta-D-Glucose 6-phosphate (R01600, EC 2.7.1.1). Catalysed by hexokinase: 110441973, 110461639, 110462998.
  beta-D-Glucose <=> beta-D-Glucose 6-phosphate. beta-D-Glucose + ADP <=> beta-D-Glucose 6-phosphate + AMP (R09086, EC 2.7.1.147). Catalysed by ADP-dependent glucokinase: 110445547, 110459433.
  alpha-D-Glucose <=> alpha-D-Glucose 6-phosphate. ATP + alpha-D-Glucose <=> ADP + alpha-D-Glucose 6-phosphate (R01786, EC 2.7.1.1). Catalysed by hexokinase: 110441973, 110461639, 110462998.
  (S)-3-Hydroxybutanoyl-CoA <=> Acetoacetyl-CoA. (S)-3-Hydroxybutanoyl-CoA + NAD+ <=> Acetoacetyl-CoA + NADH + H+ (R01975, EC 1.1.1.35). Catalysed by 3-hydroxyacyl-CoA dehydrogenase: 110451237; enoyl-CoA hydratase / 3-hydroxyacyl-CoA dehydrogenase / 3,2-trans-enoyl-CoA isomerase: 110465017.
  2-Hexaprenyl-3-methyl-5-hydroxy-6-methoxy-1,4-benzoquinone <=> Ubiquinone-6. 2-Hexaprenyl-3-methyl-5-hydroxy-6-methoxy-1,4-benzoquinone + S-Adenosyl-L-methionine <=> Ubiquinone-6 + S-Adenosyl-L-homocysteine (R02175, EC 2.1.1.64). Catalysed by polyprenyldihydroxybenzoate methyltransferase / 3-demethylubiquinol 3-O-methyltransferase: 110451595.
  Bilirubin <=> Bilirubin beta-diglucuronide. 2 UDP-glucuronate + Bilirubin <=> 2 UDP + Bilirubin beta-diglucuronide (R02389, EC 2.4.1.17). Catalysed by glucuronosyltransferase: 110455290, 110455291, 110459832.
  Bilirubin beta-diglucuronide <=> D-Urobilinogen. Bilirubin beta-diglucuronide + 2 H2O + 3 Reduced acceptor <=> D-Urobilinogen + 2 D-Glucuronate + 3 Acceptor (R04979, EC 3.2.1.31). Catalysed by beta-glucuronidase: 110453327, 110464057.
  Bilirubin <=> Biliverdin. Bilirubin + NAD+ <=> Biliverdin + NADH + H+ (R02391, EC 1.3.1.24). Catalysed by biliverdin reductase: 110447723; biliverdin reductase / flavin reductase: 110448057.
  Bilirubin <=> Biliverdin. Bilirubin + NADP+ <=> Biliverdin + NADPH + H+ (R02393, EC 1.3.1.24). Catalysed by biliverdin reductase: 110447723; biliverdin reductase / flavin reductase: 110448057.
  Prunasin <=> Mandelonitrile. Prunasin + H2O <=> Mandelonitrile + D-Glucose (R02558, EC 3.2.1.21). Catalysed by beta-glucosidase: 110451802, 110465383, 110465384.
  Long-chain acyl-CoA <=> Long-chain fatty acid. Long-chain acyl-CoA + H2O <=> Long-chain fatty acid + CoA (R09450, EC 3.1.2.2). Catalysed by acyl-coenzyme A thioesterase 1/2/4: 110441742, 110441964, 110441972, 110444938, 110461867, 110466643.
  Long-chain acyl-CoA <=> Long-chain alcohol. Long-chain acyl-CoA + 2 NADPH + 2 H+ <=> Long-chain alcohol + 2 NADP+ + CoA (R10104, EC 1.2.1.84). Catalysed by alcohol-forming fatty acyl-CoA reductase: 110453161, 110453162, 110459899.
  Prunasin <=> Amygdalin. Prunasin + D-Glucose <=> Amygdalin + H2O (R02985, EC 3.2.1.21). Catalysed by beta-glucosidase: 110451802, 110465383, 110465384.
  (S)-3-Hydroxybutanoyl-CoA <=> Crotonoyl-CoA. (S)-3-Hydroxybutanoyl-CoA <=> Crotonoyl-CoA + H2O (R03026, EC 4.2.1.17). Catalysed by enoyl-CoA hydratase: 110448572; enoyl-CoA hydratase / 3-hydroxyacyl-CoA dehydrogenase / 3,2-trans-enoyl-CoA isomerase: 110465017.
  (S)-2-Methylbutanoyl-CoA <=> 2-Methylbut-2-enoyl-CoA. (S)-2-Methylbutanoyl-CoA + Acceptor <=> 2-Methylbut-2-enoyl-CoA + Reduced acceptor (R03172, EC 1.3.8.1, 1.3.8.5, 1.3.8.7). Catalysed by butyryl-CoA dehydrogenase: 110462869; acyl-CoA dehydrogenase: 110467447; short-chain 2-methylacyl-CoA dehydrogenase: 110442658.
  Links (S)-2-Methylbutanoyl-CoA and CoA. (S)-2-Methylbutanoyl-CoA + Enzyme N6-(dihydrolipoyl)lysine <=> CoA + [Dihydrolipoyllysine-residue (2-methylpropanoyl)transferase] S-(2-methylbutanoyl)dihydrolipoyllysine (R03174, EC 2.3.1.168). Catalysed by 2-oxoisovalerate dehydrogenase E2 component (dihydrolipoyl transacylase): 110465621.
  5-Phosphoribosylamine <=> 5'-Phosphoribosylglycinamide. ATP + 5-Phosphoribosylamine + Glycine <=> ADP + Orthophosphate + 5'-Phosphoribosylglycinamide (R04144, EC 6.3.4.13). Catalysed by phosphoribosylamine--glycine ligase / phosphoribosylglycinamide formyltransferase / phosphoribosylformylglycinamidine cyclo-ligase: 110459783.
  5'-Phosphoribosylglycinamide <=> 5'-Phosphoribosyl-N-formylglycinamide. 10-Formyltetrahydrofolate + 5'-Phosphoribosylglycinamide <=> Tetrahydrofolate + 5'-Phosphoribosyl-N-formylglycinamide (R04325, EC 2.1.2.2). Catalysed by phosphoribosylamine--glycine ligase / phosphoribosylglycinamide formyltransferase / phosphoribosylformylglycinamidine cyclo-ligase: 110459783.
  5'-Phosphoribosyl-N-formylglycinamide <=> 2-(Formamido)-N1-(5'-phosphoribosyl)acetamidine. ATP + 5'-Phosphoribosyl-N-formylglycinamide + L-Glutamine + H2O <=> ADP + Orthophosphate + 2-(Formamido)-N1-(5'-phosphoribosyl)acetamidine + L-Glutamate (R04463, EC 6.3.5.3). Catalysed by phosphoribosylformylglycinamidine synthase: 110446648.
  2-(Formamido)-N1-(5'-phosphoribosyl)acetamidine <=> Aminoimidazole ribotide. ATP + 2-(Formamido)-N1-(5'-phosphoribosyl)acetamidine <=> ADP + Orthophosphate + Aminoimidazole ribotide (R04208, EC 6.3.3.1). Catalysed by phosphoribosylamine--glycine ligase / phosphoribosylglycinamide formyltransferase / phosphoribosylformylglycinamidine cyclo-ligase: 110459783.
  1-(5-Phospho-D-ribosyl)-5-amino-4-imidazolecarboxylate <=> Aminoimidazole ribotide. 1-(5-Phospho-D-ribosyl)-5-amino-4-imidazolecarboxylate <=> Aminoimidazole ribotide + CO2 (R04209, EC 4.1.1.21). Catalysed by phosphoribosylaminoimidazole carboxylase / phosphoribosylaminoimidazole-succinocarboxamide synthase: 110447155.
  1-(5-Phospho-D-ribosyl)-5-amino-4-imidazolecarboxylate <=> 1-(5'-Phosphoribosyl)-5-amino-4-(N-succinocarboxamide)-imidazole. ATP + 1-(5-Phospho-D-ribosyl)-5-amino-4-imidazolecarboxylate + L-Aspartate <=> ADP + Orthophosphate + 1-(5'-Phosphoribosyl)-5-amino-4-(N-succinocarboxamide)-imidazole (R04591, EC 6.3.2.6). Catalysed by phosphoribosylaminoimidazole carboxylase / phosphoribosylaminoimidazole-succinocarboxamide synthase: 110447155.
  1-(5'-Phosphoribosyl)-5-amino-4-(N-succinocarboxamide)-imidazole <=> 1-(5'-Phosphoribosyl)-5-amino-4-imidazolecarboxamide. 1-(5'-Phosphoribosyl)-5-amino-4-(N-succinocarboxamide)-imidazole <=> Fumarate + 1-(5'-Phosphoribosyl)-5-amino-4-imidazolecarboxamide (R04559, EC 4.3.2.2). Catalysed by adenylosuccinate lyase: 110461008, 110465130.
  1-(5'-Phosphoribosyl)-5-amino-4-imidazolecarboxamide <=> 1-(5'-Phosphoribosyl)-5-formamido-4-imidazolecarboxamide. 10-Formyltetrahydrofolate + 1-(5'-Phosphoribosyl)-5-amino-4-imidazolecarboxamide <=> Tetrahydrofolate + 1-(5'-Phosphoribosyl)-5-formamido-4-imidazolecarboxamide (R04560, EC 2.1.2.3). Catalysed by phosphoribosylaminoimidazolecarboxamide formyltransferase / IMP cyclohydrolase: 110460844.
  (2S,3S)-3-Hydroxy-2-methylbutanoyl-CoA <=> 2-Methylacetoacetyl-CoA. (2S,3S)-3-Hydroxy-2-methylbutanoyl-CoA + NAD+ <=> 2-Methylacetoacetyl-CoA + NADH + H+ (R04203, EC 1.1.1.178, 1.1.1.35). Catalysed by 3-hydroxyacyl-CoA dehydrogenase: 110451237; enoyl-CoA hydratase / 3-hydroxyacyl-CoA dehydrogenase / 3,2-trans-enoyl-CoA isomerase: 110465017; 3-hydroxyacyl-CoA dehydrogenase / 3-hydroxy-2-methylbutyryl-CoA dehydrogenase: 110451007.
  (2S,3S)-3-Hydroxy-2-methylbutanoyl-CoA <=> 2-Methylbut-2-enoyl-CoA. (2S,3S)-3-Hydroxy-2-methylbutanoyl-CoA <=> 2-Methylbut-2-enoyl-CoA + H2O (R04204, EC 4.2.1.17). Catalysed by enoyl-CoA hydratase: 110448572; enoyl-CoA hydratase / 3-hydroxyacyl-CoA dehydrogenase / 3,2-trans-enoyl-CoA isomerase: 110465017.
  Chlorophyllide <=> Chlorophyll a. Chlorophyll a + H2O <=> Chlorophyllide + Phytol (R05618, EC 3.1.1.14). Catalysed by chlorophyllase: 110462918.
  Chlorophyllide b <=> Chlorophyll b. Chlorophyll b + H2O <=> Chlorophyllide b + Phytol (R09068, EC 3.1.1.14). Catalysed by chlorophyllase: 110462918.
  Lathosterol <=> 7-Dehydrocholesterol. Lathosterol + 2 Ferrocytochrome b5 + Oxygen + 2 H+ <=> 7-Dehydrocholesterol + 2 Ferricytochrome b5 + 2 H2O (R07215, EC 1.14.19.20). Catalysed by Delta7-sterol 5-desaturase: 110459659, 110461770.
  1,7-Dimethylxanthine <=> 1,7-Dimethyluric acid. 1,7-Dimethylxanthine + Oxygen + H2O <=> 1,7-Dimethyluric acid + Hydrogen peroxide (R07977, EC 1.17.3.2). Catalysed by xanthine dehydrogenase/oxidase: 110445033, 110450249, 110456211, 110456221, 110461878, 110465502, 110466688.
  alpha-D-Glucose <=> alpha-D-Glucose 6-phosphate. alpha-D-Glucose + ADP <=> alpha-D-Glucose 6-phosphate + AMP (R09085, EC 2.7.1.147). Catalysed by ADP-dependent glucokinase: 110445547, 110459433.
  Very-long-chain (3R)-3-hydroxyacyl-CoA <=> Very-long-chain 3-oxoacyl-CoA. Very-long-chain (3R)-3-hydroxyacyl-CoA + NADP+ <=> Very-long-chain 3-oxoacyl-CoA + NADPH + H+ (R10826, EC 1.1.1.330). Catalysed by 17beta-estradiol 17-dehydrogenase / very-long-chain 3-oxoacyl-CoA reductase: 110454786.
  Very-long-chain (3R)-3-hydroxyacyl-CoA <=> Very-long-chain trans-2,3-dehydroacyl-CoA. Very-long-chain (3R)-3-hydroxyacyl-CoA <=> Very-long-chain trans-2,3-dehydroacyl-CoA + H2O (R10827, EC 4.2.1.134). Catalysed by very-long-chain (3R)-3-hydroxyacyl-CoA dehydratase: 110445680, 110458019.
  Very-long-chain trans-2,3-dehydroacyl-CoA <=> Very-long-chain acyl-CoA. Very-long-chain acyl-CoA + NADP+ <=> Very-long-chain trans-2,3-dehydroacyl-CoA + NADPH + H+ (R10828, EC 1.3.1.93). Catalysed by very-long-chain enoyl-CoA reductase: 110461543.
  UDP-glucose <=> D-Glucose 1-phosphate. UTP + D-Glucose 1-phosphate <=> Diphosphate + UDP-glucose (R00289, EC 2.7.7.9). Catalysed by UTP--glucose-1-phosphate uridylyltransferase: 110441408.
  UDP-glucose <=> Amylose. UDP-glucose + Amylose <=> UDP + Amylose (R00292, EC 2.4.1.11). Catalysed by glycogen synthase: 110453713; glycogenin: 110449160.
  D-Fructose <=> D-Fructose 6-phosphate. ATP + D-Fructose <=> ADP + D-Fructose 6-phosphate (R00760, EC 2.7.1.1). Catalysed by hexokinase: 110441973, 110461639, 110462998.
  Sucrose <=> D-Fructose. Sucrose + H2O <=> D-Fructose + D-Glucose (R00801, EC 3.2.1.10, 3.2.1.20, 3.2.1.48). Catalysed by sucrase-isomaltase: 110459523; maltase-glucoamylase: 110466703; lysosomal alpha-glucosidase: 110466933.
  (S)-3-Methyl-2-oxopentanoic acid + Enzyme N6-(lipoyl)lysine <=> [Dihydrolipoyllysine-residue (2-methylpropanoyl)transferase] S-(2-methylbutanoyl)dihydrolipoyllysine + CO2 (R04225, EC 1.2.4.4). Catalysed by 2-oxoisovalerate dehydrogenase E1 component subunit alpha: 110464293; 2-oxoisovalerate dehydrogenase E1 component subunit beta: 110452582.
  Episterol + 2 Ferrocytochrome b5 + Oxygen + 2 H+ <=> 5,7,24(28)-Ergostatrienol + 2 Ferricytochrome b5 + 2 H2O (R07505). Catalysed by Delta7-sterol 5-desaturase: 110459659, 110461770.
  Enzyme N6-(dihydrolipoyl)lysine + NAD+ <=> Enzyme N6-(lipoyl)lysine + NADH + H+ (R07618, EC 1.8.1.4). Catalysed by dihydrolipoyl dehydrogenase: 110461708.

Other genes on the map:
  110457658: pyruvate dehydrogenase protein X component-like [K13997]
  110457545: inositol monophosphatase 3-like [K15759; EC 3.1.3.7]
  110451100: uncharacterized protein LOC110451100 [K20247; EC 4.4.1.36]
  110455099: hercynylcysteine sulfoxide lyase-like isoform X1 [K20247; EC 4.4.1.36]
  110458208: probable L-cysteine desulfhydrase, chloroplastic [K20247; EC 4.4.1.36]

This pathway is Biosynthesis of secondary metabolites - Mizuhopecten yessoensis (Yesso scallop).
KEGG pathway myi01110

Modules complete in this genome:
  C10-C20 isoprenoid biosynthesis, non-plant eukaryotes (M00367)
  C5 isoprenoid biosynthesis, mevalonate pathway (M00095)
  Heme biosynthesis, animals and fungi, glycine => heme (M00868)
